A KEGG organism pathway
Organism: Candidate division TM6 bacterium GW2011_GWF2_28_16 (Prokaryotes > Bacteria > Bacteria incertae sedis > Bacteria candidate phyla)
Genes are placed on KEGG's reference pathway by orthology. The organism may not use every step.
Only part of this genome's gene assignments is listed here.

[Reactions]
* D-Glucose 1-phosphate => dTDP-glucose. dTTP + D-Glucose 1-phosphate <=> Diphosphate + dTDP-glucose (R02328, EC 2.7.7.24). Catalysed by glucose-1-phosphate thymidylyltransferase: rbfA (US01_C0001G0442).
* dTDP-glucose => dTDP-4-oxo-6-deoxy-D-glucose. dTDP-glucose <=> dTDP-4-oxo-6-deoxy-D-glucose + H2O (R06513, EC 4.2.1.46). Catalysed by dTDP-glucose 4,6-dehydratase: rfbB (US01_C0001G0481).

The pathway described above: Acarbose and validamycin biosynthesis - Candidate division TM6 bacterium GW2011_GWF2_28_16
KEGG pathway tmg00525
Class: Metabolism > Biosynthesis of other secondary metabolites
